Cell wall biosynthesis in Clostridium sporosphaeroides DSM 1294
Subsystem of AGORA 1.03 Clostridium sporosphaeroides DSM 1294, a genome-scale metabolic model of Clostridium sporosphaeroides DSM 1294. It holds 47 reactions and 19 genes.

- CMP + 2 H+ + Plasmenylethanolamine <=> 1-Alkenyl-2-acylglycerol + CDP-ethanolamine(1-) in the cytosol. R07384, encoded by g.29574.CDS.2415.
- N-Acetyl-beta-D-mannosaminyl-1,4-N-acetyl-D- glucosaminyldiphosphoundecaprenol + 45 CDPglycerol <=> 45 CMP + 45 H+ + Prenol-45n teichoic acid in the cytosol. CDP-glycerol polyglycerophosphate glycerophosphotransferase, encoded by unknown gene.
- 45 D-alanine + 45 ATP + Prenol-45n teichoic acid => 45 AMP + 45 H2O + 45 Diphosphate + Prenol-45n teichoic acid-alanine substituted in the cytosol. D-alanine-polyphosphoribitol ligase, encoded by unknown gene.
- Peptidoglycan polymer (n-1 subunits) + Prenol-45n teichoic acid-alanine substituted <=> glycerol teichoic acid (n=45), linked, D-ala substituted + Undecaprenyl phosphate in the cytosol. Teichoic acid D-alanine substituted export, encoded by g.29574.CDS.376 and unknown gene.
- UDP-N-acetyl-alpha-D-glucosamine(2-) + Undecaprenyl phosphate => UMP + Undecaprenyl diphospho N-acetyl-glucosamine in the cytosol. UDP-N-acetylglucosamine:undecaprenylphosphate N-acetylglucosamine -1-phosphate transferase, encoded by unknown gene.
- H2O + 30 UDP-N-acetyl-D-galactosamine(2-) + 30 UDPglucose <=> minor teichoic acid (acetylgalactosamine glucose phosphate, n=30) + 30 UDP + 30 UMP in the cytosol. Minor teichoic acid synthesis (n=30), encoded by unknown gene.
- UDP-N-acetylmuramoyl-L-alanyl-gamma-D-glutamyl-L-lysyl-D-alanyl-D-alanine + Undecaprenyl phosphate => Undecaprenyl-diphospho-N-acetylmuramoyl-L-alanyl-gamma-D-glutamyl-L-lysyl-D-alanyl-D-alanine + UMP in the cytosol. phospho-N-acetylmuramoyl-pentapeptide-transferase (gamma-glutamate) (EC 2.7.8.13), encoded by g.29574.CDS.2415.
- Undecaprenyl-diphospho-N-acetylmuramoyl-L-alanyl-gamma-D-glutamyl-L-lysyl-D-alanyl-D-alanine + UDP-N-acetyl-alpha-D-glucosamine(2-) => H+ + Undecaprenyl-diphospho-N-acetylmuramoyl-(N-acetylglucosamine)-L-alanyl-gamma-D-glutamyl-L-lysyl-D-alanyl-D-alanine + UDP in the cytosol. UDP-N-acetylglucosamine-N-acetylmuramyl-(pentapeptide)pyrophosphoryl-undecaprenol N-acetylglucosamine transferase (EC 2.4.1.227), encoded by g.29574.CDS.2841.
- ATP + Ammonium + Undecaprenyl-diphospho-N-acetylmuramoyl-(N-acetylglucosamine)-L-alanyl-gamma-D-glutamyl-L-lysyl-D-alanyl-D-alanine => ADP + H+ + phosphate + Undecaprenyl-diphospho-N-acetylmuramoyl-(N-acetylglucosamine)-L-alanyl-D-isoglutaminyl-L-lysyl-D-alanyl-D-alanine in the cytosol. glutamine synthetase (uaaGgla) (EC 6.3.1.2, 6.3.5.-), encoded by g.29574.CDS.501.
- Undecaprenyl phosphate + UDP-N-acetylmuramoyl-L-alanyl-D-glutamyl-meso-2,6-diaminopimeloyl-D-alanyl-D-alanine => Undecaprenyl-diphospho-N-acetylmuramoyl-L-alanyl-D-glutamyl-meso-2,6-diaminopimeloyl-D-alanyl-D-alanine + UMP in the cytosol. phospho-N-acetylmuramoyl-pentapeptide-transferase (meso-2,6-diaminopimelate) (EC 2.7.8.13), encoded by g.29574.CDS.2415.
- UDP-N-acetyl-alpha-D-glucosamine(2-) + Undecaprenyl-diphospho-N-acetylmuramoyl-L-alanyl-D-glutamyl-meso-2,6-diaminopimeloyl-D-alanyl-D-alanine => H+ + Undecaprenyl-diphospho-N-acetylmuramoyl-(N-acetylglucosamine)-L-ala-D-glu-meso-2,6-diaminopimeloyl-D-ala-D-ala + UDP in the cytosol. UDP-N-acetylglucosamine-N-acetylmuramyl-(pentapeptide)pyrophosphoryl-undecaprenol N-acetylglucosamine transferase (EC 2.4.1.227), encoded by g.29574.CDS.2841.
- ATP + Ammonium + Undecaprenyl-diphospho-N-acetylmuramoyl-(N-acetylglucosamine)-L-ala-D-glu-meso-2,6-diaminopimeloyl-D-ala-D-ala => ADP + H+ + phosphate + Undecaprenyl-diphospho-N-acetylmuramoyl-(N-acetylglucosamine)-L-alanyl-D-glutaminyl-meso-2,6-diaminopimeloyl-D-alanyl-D-alanine in the cytosol. glutamine synthetase (uaagmda) (EC 6.3.1.2), encoded by g.29574.CDS.501.
- Peptidoglycan polymer (n-1 subunits) + H+ + Undecaprenyl-diphospho-N-acetylmuramoyl-(N-acetylglucosamine)-L-ala-D-glu-meso-2,6-diaminopimeloyl-D-ala-D-ala => Peptidoglycan polymer (n subunits) + CO2 + Undecaprenyl diphosphate in the cytosol. Peptidoglycan subunit synthesis, encoded by g.29574.CDS.633.
- H2O + Undecaprenyl diphosphate => H+ + phosphate + Undecaprenyl phosphate in the cytosol. undecaprenyl-diphosphatase, encoded by g.29574.CDS.2559 or g.29574.CDS.2462.
- Peptidoglycan polymer (n-1 subunits) + Prenol-45n teichoic acid-glucose substituted <=> glycerol teichoic acid (n=45), linked, glucose substituted + Undecaprenyl phosphate in the cytosol. Teichoic acid glucose substituted export, encoded by g.29574.CDS.376 and unknown gene.
- Peptidoglycan polymer (n-1 subunits) + Prenol-45n teichoic acid <=> glycerol teichoic acid (n=45), linked, unsubstituted + Undecaprenyl phosphate in the cytosol. Teichoic acid unsubstituted export, encoded by unknown gene and g.29574.CDS.376.
- Prenol-45n teichoic acid + 45 UDPglucose <=> 45 H+ + Prenol-45n teichoic acid-glucose substituted + 45 UDP in the cytosol. Polyglycerol-phosphate alpha-glucosyltransferase, encoded by unknown gene.
- Ethanolamine => acetaldehyde + Ammonium in the cytosol. Ethanolamine ammonia-lyase (EC 4.3.1.7), encoded by g.29574.CDS.216.
- Acetyl-CoA + D-Glucosamine 1-phosphate => N-Acetyl-D-glucosamine 1-phosphate + CoA + H+ in the cytosol. glucosamine-1-phosphate N-acetyltransferase (EC 2.3.1.157, 2.3.1.4), encoded by 1121334.3.peg.503 or 1121334.3.peg.934.
- ATP + Ammonium + Undecaprenyl-diphospho-N-acetylmuramoyl-(N-acetylglucosamine)-L-alanyl-D-glutamyl-L-lysyl-D-alanyl-D-alanine => ADP + H+ + phosphate + Undecaprenyl-diphospho-N-acetylmuramoyl-(N-acetylglucosamine)-L-alanyl-D-glutaminyl-L-lysyl-D-alanyl-D-alanine in the cytosol. glutamine synthetase (uaaAgld) (EC 6.3.1.2), encoded by g.29574.CDS.501.
- Glycerol 3-phosphate + fa6coa,Iso-C16:0 CoA Isohexadecanoyl-CoA <=> 1-hexadecanoyl-sn-glycerol 3-phosphate + CoA in the cytosol. Hexadecanoyl(palmitoyl)-glycerol-3-phosphate O-acyltransferase, encoded by g.29574.CDS.2981 and g.29574.CDS.1842.
- 1,2-Diisoheptadecanoyl-sn-glycerol + UDPglucose <=> H+ + Monoglucosyl-1,2 diisoheptadecanoylglycerol + UDP in the cytosol. isoheptadecanoyl-UDP-glucosyltransferase (monoglucosyl), encoded by unknown gene.
- Monoglucosyl-1,2 diisoheptadecanoylglycerol + UDPglucose <=> Diglucosyl-1,2 diisoheptadecanoylglycerol + H+ + UDP in the cytosol. isoheptadecanoyl-UDP-glucosyltransferase (diglucosyl), encoded by unknown gene.
- 24 CDPglycerol + Diglucosyl-1,2 diisoheptadecanoylglycerol <=> 24 CMP + 24 H+ + Isoheptadecanoyllipoteichoic acid (n=24), linked, unsubstituted in the cytosol. isoheptadecanoyl-lipoteichoic acid synthesis (n=24), linked, unsubstituted, encoded by unknown gene.
- Isoheptadecanoyllipoteichoic acid (n=24), linked, unsubstituted + 24 UDPglucose <=> 24 H+ + Isoheptadecanoyllipoteichoic acid (n=24), linked, glucose substituted + 24 UDP in the cytosol. Isoheptadecanoyl-lipoteichoic acid synthesis n=24 linked glucose substituted, encoded by unknown gene.
- 24 D-alanine + 24 ATP + Isoheptadecanoyllipoteichoic acid (n=24), linked, unsubstituted => 24 AMP + 24 H2O + Isoheptadecanoyllipoteichoic acid (n=24), linked, D-alanine substituted + 24 Diphosphate in the cytosol. Isoheptadecanoyl-lipoteichoic acid synthesis n=24 unlinked D-alanine substituted, encoded by unknown gene.
- Isoheptadecanoyllipoteichoic acid (n=24), linked, unsubstituted + 24 UDP-N-acetyl-alpha-D-glucosamine(2-) <=> 24 H+ + Isoheptadecanoyllipoteichoic acid (n=24), linked, N-acetyl-D-glucosamine + 24 UDP in the cytosol. isoheptadecanoyl-lipoteichoic acid synthesis (n=24), linked, N-acetylglucosamine substituted, encoded by unknown gene.
- D-Glucosamine 1-phosphate <=> D-Glucosamine 6-phosphate in the cytosol. phosphoglucosamine mutase (EC 5.4.2.10), encoded by 1121334.3.peg.2585.
- Glycerol 3-phosphate + Stearoyl-CoA (n-C18:0CoA) => 1-octadecanoyl-sn-glycerol 3-phosphate + CoA in the cytosol. Stearoyl-glycerol-3-phosphate O-acyltransferase, encoded by g.29574.CDS.2981 and g.29574.CDS.1842.
- 1,2-Diacyl-sn-glycerol (dioctadecanoyl, n-C18:0) + UDPglucose => H+ + Monoglucosyl-1,2 distearoylglycerol + UDP in the cytosol. Stearoyl-UDP-glucosyltransferase monoglucosyl, encoded by unknown gene.
- Monoglucosyl-1,2 distearoylglycerol + UDPglucose => Diglucosyl-1,2 distearoylglycerol + H+ + UDP in the cytosol. Stearoyl-UDP-glucosyltransferase diglucosyl, encoded by unknown gene.
- 24 CDPglycerol + Diglucosyl-1,2 distearoylglycerol <=> 24 CMP + 24 H+ + Stearoyllipoteichoic acid (n=24), linked, unsubstituted in the cytosol. stearoyl-lipoteichoic acid synthesis (n=24), linked, unsubstituted, encoded by unknown gene.
- Stearoyllipoteichoic acid (n=24), linked, unsubstituted + 24 UDPglucose <=> 24 H+ + Stearoyllipoteichoic acid (n=24), linked, glucose substituted + 24 UDP in the cytosol. Stearoyl-lipoteichoic acsd synthesis n=24 linked glucose substituted, encoded by unknown gene.
- 24 D-alanine + 24 ATP + Stearoyllipoteichoic acid (n=24), linked, unsubstituted => 24 AMP + 24 H2O + 24 Diphosphate + Stearoyllipoteichoic acid (n=24), linked, D-alanine substituted in the cytosol. Stearoyl-lipoteichoic acid synthesis n=24 unlinked D-alanine substituted, encoded by unknown gene.
- Stearoyllipoteichoic acid (n=24), linked, unsubstituted + 24 UDP-N-acetyl-alpha-D-glucosamine(2-) <=> 24 H+ + Stearoyllipoteichoic acid (n=24), linked, N-acetyl-D-glucosamine + 24 UDP in the cytosol. stearoyl-lipoteichoic acid synthesis (n=24), linked, N-acetylglucosamine substituted, encoded by unknown gene.
- Glycerol 3-phosphate + Tetradecanoyl-CoA (n-C14:0CoA) <=> 1-tetradecanoyl-sn-glycerol 3-phosphate + CoA in the cytosol. Tetradecanoyl-CoA(myristoyl)-glycerol-3-phosphate O-acyltransferase, encoded by g.29574.CDS.2981 and g.29574.CDS.1842.
- dTDP-4-dehydro-6-deoxy-alpha-D-glucose(2-) => dTDP-4-dehydro-6-deoxy-L-mannose(2-) in the cytosol. DTDP-4-Dehydrorhamnose 3, 5-Epimerase (EC 5.1.3.13), encoded by g.29574.CDS.595.
- 24 CDPglycerol + Diglucosyl-1,2 dianteisoheptadecanoylglycerol <=> Anteisoheptadecanoyllipoteichoic acid (n=24), linked, unsubstituted + 24 CMP + 24 H+ in the cytosol. anteisoheptadecanoyl-lipoteichoic acid synthesis (n=24), linked, unsubstituted, encoded by unknown gene.
- Anteisoheptadecanoyllipoteichoic acid (n=24), linked, unsubstituted + 24 UDPglucose <=> Anteisoheptadecanoyllipoteichoic acid (n=24), linked, glucose substituted + 24 H+ + 24 UDP in the cytosol. Anteisoheptadecanoyl-lipoteichoic acid synthesis n=24 linked glucose substituted, encoded by unknown gene.
- Anteisoheptadecanoyllipoteichoic acid (n=24), linked, unsubstituted + 24 D-alanine + 24 ATP => Anteisoheptadecanoyllipoteichoic acid (n=24), linked, D-alanine substituted + 24 AMP + 24 H2O + 24 Diphosphate in the cytosol. Anteisoheptadecanoyl-lipoteichoic acid synthesis n=24 unlinked D-alanine substituted, encoded by unknown gene.
- Anteisoheptadecanoyllipoteichoic acid (n=24), linked, unsubstituted + 24 UDP-N-acetyl-alpha-D-glucosamine(2-) <=> Anteisoheptadecanoyllipoteichoic acid (n=24), linked, N-acetyl-D-glucosamine + 24 H+ + 24 UDP in the cytosol. anteisoheptadecanoyl-lipoteichoic acid synthesis (n=24), linked, N-acetylglucosamine substituted, encoded by unknown gene.
- H+ + NADPH + UDP-N-acetyl-3-O-(1-carboxyvinyl)-D-glucosamine => NADP+ + UDP-N-acetylmuramate in the cytosol. UDP-N-acetylenolpyruvoylglucosamine reductase (EC 1.3.1.98), encoded by g.29574.CDS.534.
- L-alanine + ATP + UDP-N-acetylmuramate => ADP + H+ + phosphate + UDP-N-acetylmuramoyl-L-alanine in the cytosol. UDP-N-acetylmuramoyl-L-alanine synthetase (EC 6.3.2.8), encoded by g.29574.CDS.1941.
- ATP + D-Glutamate + UDP-N-acetylmuramoyl-L-alanine => ADP + H+ + phosphate + UDP-N-acetylmuramoyl-L-alanyl-D-glutamate in the cytosol. UDP-N-acetylmuramoyl-L-alanyl-D-glutamate synthetase (EC 6.3.2.9), encoded by g.29574.CDS.1389.
- meso-2,6-Diaminoheptanedioate + ATP + UDP-N-acetylmuramoyl-L-alanyl-D-glutamate => ADP + H+ + phosphate + UDP-N-acetylmuramoyl-L-alanyl-D-gamma-glutamyl-meso-2,6-diaminopimelate in the cytosol. UDP-N-acetylmuramoyl-L-alanyl-D-glutamyl-meso-2,6-diaminopimelate synthetase (EC 6.3.2.13), encoded by g.29574.CDS.789.
- D-Alanyl-D-alanine + ATP + UDP-N-acetylmuramoyl-L-alanyl-D-gamma-glutamyl-meso-2,6-diaminopimelate => ADP + H+ + phosphate + UDP-N-acetylmuramoyl-L-alanyl-D-glutamyl-meso-2,6-diaminopimeloyl-D-alanyl-D-alanine in the cytosol. UDP-N-acetylmuramoyl-L-alanyl-D-glutamyl-meso-2,6-diaminopimeloyl-D-alanyl-D-alanine synthetase (EC 6.3.2.10), encoded by g.29574.CDS.796.
- Farnesyl diphosphate + 8 Isopentenyl diphosphate => 8 Diphosphate + Undecaprenyl diphosphate in the cytosol. Undecaprenyl diphosphate synthase (EC 2.5.1, 2.5.1.31, 2.5.1.), encoded by unknown gene.